SRR9222194.asm1 (Gibbons-Lab/2021_microbiome_course_data): Pyrimidine catabolism
Organism: an organism or community that the file does not name
4 reactions and 3 genes.
The model file names no subsystems; reactions are grouped by the subsystem or pathway that their identifiers have in BiGG, VMH, KEGG or MetaCyc, so a group may be only a fragment of its pathway.

1. Dihydropyrimidinase (5,6-dihydrouracil), EC 3.5.2.2
   5,6-dihydrouracil + H2O => N-Carbamoyl-beta-alanine + H+  (cytosol)
   Genes: k141_795_43

2. Dihydropyrimidinase (dihydrothymine), EC 3.5.2.2
   5,6-Dihydrothymine + H2O => 3-Ureidoisobutyrate + H+  (cytosol)
   Genes: k141_795_43

3. Dihydrouracil dehydrogenase (NADP), EC 1.3.1.2
   5,6-dihydrouracil + NADP+ <=> H+ + NADPH + Uracil  (cytosol)
   Genes: k141_403_292 or (k141_375_34 and k141_403_292)

4. Dihydrothymin dehydrogenase (NADP), EC 1.3.1.2
   5,6-Dihydrothymine + NADP+ <=> H+ + NADPH + Thymine  (cytosol)
   Genes: k141_403_292 or (k141_375_34 and k141_403_292)

Genes: k141_795_43, k141_403_292, k141_375_34